One subsystem of bg11-EX_photon_e:95.61-control_28Context_Model (extrevaro/e-merlin), a genome-scale metabolic model of an organism or community that the file does not name: 3 reactions and 3 genes.
The model file names no subsystems; reactions are grouped by the subsystem or pathway that their identifiers have in BiGG, VMH, KEGG or MetaCyc, so a group may be only a fragment of its pathway.

- H2O + FMN C17H19N4O9P → Phosphate + Riboflavin C17H20N4O6 in the cytosol. Acid phosphatase (FMN) (EC 3.1.3.102, 3.1.3.2), encoded by SGL_RS18120.
- 3 H2O + GTP C10H12N5O14P3 → 2 H+ + Diphosphate + 2 5 Diamino 6 hydroxy 4 5 phosphoribosylamino pyrimidine C9H14N5O8P + Formate in the cytosol. GTP cyclohydrolase II, encoded by SGL_RS10240.
- H2O + H+ + 2 5 Diamino 6 hydroxy 4 5 phosphoribosylamino pyrimidine C9H14N5O8P → Ammonium + 5-Amino-6-(5'-phosphoribosylamino)uracil in the cytosol. Diaminohydroxyphosphoribosylaminopyrimidine deaminase, encoded by SGL_RS13965.

Subsystem: Riboflavin metabolism